A KEGG organism pathway
Organism: Chenggangzhangella methanolivorans (Prokaryotes > Bacteria > Alphaproteobacteria > Chenggangzhangella)
The steps and any description are KEGG's general ones. This genome's genes are matched to them by orthology.
Only part of this genome's gene assignments is listed here.

## Reaction sequence 1
Step 1: beta-D-Glucose 6-phosphate => D-Glucono-1,5-lactone 6-phosphate. beta-D-Glucose 6-phosphate + NADP+ <=> D-Glucono-1,5-lactone 6-phosphate + NADPH + H+ (R02736, EC 1.1.1.363, 1.1.1.49). Catalysed by glucose-6-phosphate 1-dehydrogenase: zwf (K6K41_23235). Alternatively: beta-D-Glucose 6-phosphate + NAD+ <=> D-Glucono-1,5-lactone 6-phosphate + NADH + H+ (R10907, EC 1.1.1.363). Catalysed by glucose-6-phosphate 1-dehydrogenase: zwf.
Step 2: D-Glucono-1,5-lactone 6-phosphate => 6-Phospho-D-gluconate. D-Glucono-1,5-lactone 6-phosphate + H2O <=> 6-Phospho-D-gluconate (R02035, EC 3.1.1.31). Catalysed by 6-phosphogluconolactonase: pgl (K6K41_23230).
Step 3: 6-Phospho-D-gluconate => D-Ribulose 5-phosphate. 6-Phospho-D-gluconate + NADP+ <=> D-Ribulose 5-phosphate + CO2 + NADPH + H+ (R01528, EC 1.1.1.44). Catalysed by 6-phosphogluconate dehydrogenase: gnd (K6K41_25385). Alternatively: 6-Phospho-D-gluconate + NAD+ <=> D-Ribulose 5-phosphate + CO2 + NADH + H+ (R10221, EC 1.1.1.343). Catalysed by 6-phosphogluconate dehydrogenase: gnd.

## Reaction sequence 2
Step 1: beta-D-Glucose 6-phosphate => D-Glucono-1,5-lactone 6-phosphate. Reaction R02736 (zwf), as in step 1 of reaction sequence 1.
Step 2: D-Glucono-1,5-lactone 6-phosphate => 6-Phospho-D-gluconate. Reaction R02035 (pgl), as in step 2 of reaction sequence 1.
Step 3: 6-Phospho-D-gluconate => 2-Dehydro-3-deoxy-6-phospho-D-gluconate. 6-Phospho-D-gluconate <=> 2-Dehydro-3-deoxy-6-phospho-D-gluconate + H2O (R02036, EC 4.2.1.12). Catalysed by phosphogluconate dehydratase: edd (K6K41_23220).
Step 4: 2-Dehydro-3-deoxy-6-phospho-D-gluconate <=> D-Glyceraldehyde 3-phosphate + Pyruvate (R05605, EC 4.1.2.14). Catalysed by 2-dehydro-3-deoxyphosphogluconate aldolase / (4S)-4-hydroxy-2-oxoglutarate aldolase: eda (K6K41_11145).

## Reaction sequence 3
Step 1: 3-Phospho-D-glycerate => 3-Phosphonooxypyruvate. 3-Phospho-D-glycerate + NAD+ <=> 3-Phosphonooxypyruvate + NADH + H+ (R01513, EC 1.1.1.95). Catalysed by D-3-phosphoglycerate dehydrogenase / 2-oxoglutarate reductase: serA (K6K41_02025).
Step 2: 3-Phosphonooxypyruvate => O-Phospho-L-serine. O-Phospho-L-serine + 2-Oxoglutarate <=> 3-Phosphonooxypyruvate + L-Glutamate (R04173, EC 2.6.1.52). Catalysed by phosphoserine aminotransferase: K6K41_20955.
Step 3: O-Phospho-L-serine => L-Serine. O-Phospho-L-serine + H2O <=> L-Serine + Orthophosphate (R00582, EC 3.1.3.3). Catalysed by phosphoserine phosphatase: serB (K6K41_04155).

## Reaction sequence 4
Step 1: L-Serine => O-Acetyl-L-serine. L-Serine + Acetyl-CoA <=> O-Acetyl-L-serine + CoA (R00586, EC 2.3.1.30). Catalysed by serine O-acetyltransferase: cysE (K6K41_23270).
Step 2: O-Acetyl-L-serine + Hydrogen sulfide => L-Cysteine. O-Acetyl-L-serine + Hydrogen sulfide <=> L-Cysteine + Acetate (R00897, EC 2.5.1.47). Catalysed by cysteine synthase: K6K41_19100.

## Reaction sequence 5 (genes listed for only part of it)
Step 1: Acetyl-CoA <=> Acetoacetyl-CoA. 2 Acetyl-CoA <=> CoA + Acetoacetyl-CoA (R00238, EC 2.3.1.9). Catalysed by acetyl-CoA C-acetyltransferase: K6K41_17695.
Step 2: Acetoacetyl-CoA <=> (R)-3-Hydroxybutanoyl-CoA. (R)-3-Hydroxybutanoyl-CoA + NADP+ <=> Acetoacetyl-CoA + NADPH + H+ (R01977, EC 1.1.1.36). Catalysed by acetoacetyl-CoA reductase: phbB (K6K41_17690).
Step 3: (R)-3-Hydroxybutanoyl-CoA <=> Crotonoyl-CoA. (R)-3-Hydroxybutanoyl-CoA <=> Crotonoyl-CoA + H2O (R03027, EC 4.2.1.55). Catalysed by 3-hydroxybutyryl-CoA dehydratase: K6K41_09035.
Step 4: Crotonoyl-CoA => (2S)-Ethylmalonyl-CoA. (2S)-Ethylmalonyl-CoA + NADP+ <=> Crotonoyl-CoA + CO2 + NADPH + H+ (R09291, EC 1.3.1.85). Catalysed by crotonyl-CoA carboxylase/reductase: ccrA (K6K41_13855).
Step 5: (2S)-Ethylmalonyl-CoA <=> (2R)-Ethylmalonyl-CoA (R09979, EC 5.1.99.1). Catalysed by methylmalonyl-CoA/ethylmalonyl-CoA epimerase: mce (K6K41_24810).
Step 6: (2R)-Ethylmalonyl-CoA => (2S)-Methylsuccinyl-CoA. Reaction R09292.
Step 7: (2S)-Methylsuccinyl-CoA => 2-Methylfumaryl-CoA. (2S)-Methylsuccinyl-CoA + Electron-transferring flavoprotein <=> 2-Methylfumaryl-CoA + Reduced electron-transferring flavoprotein (R09293, EC 1.3.8.12). Catalysed by (2S)-methylsuccinyl-CoA dehydrogenase: K6K41_15570.
Step 8: 2-Methylfumaryl-CoA <=> L-erythro-3-Methylmalyl-CoA. L-erythro-3-Methylmalyl-CoA <=> 2-Methylfumaryl-CoA + H2O (R05076, EC 4.2.1.148). Catalysed by 2-methylfumaryl-CoA hydratase: K6K41_13785.
Step 9: L-erythro-3-Methylmalyl-CoA <=> Propanoyl-CoA + Glyoxylate. Propanoyl-CoA + Glyoxylate <=> L-erythro-3-Methylmalyl-CoA (R00934, EC 4.1.3.24). Catalysed by malyl-CoA/(S)-citramalyl-CoA lyase: K6K41_15080, K6K41_22170.
Step 10: Glyoxylate <=> L-Malyl-CoA. L-Malyl-CoA <=> Acetyl-CoA + Glyoxylate (R00473, EC 4.1.3.24). Catalysed by malyl-CoA/(S)-citramalyl-CoA lyase: K6K41_15080, K6K41_22170.
Step 11: L-Malyl-CoA => (S)-Malate. Reaction R10612.
Step 12: From the product of step 9: Propanoyl-CoA => (S)-Methylmalonyl-CoA. ATP + Propanoyl-CoA + HCO3- <=> ADP + Orthophosphate + (S)-Methylmalonyl-CoA (R01859, EC 6.4.1.3). Catalysed by propionyl-CoA carboxylase beta subunit: K6K41_01135.
Step 13: (S)-Methylmalonyl-CoA => (R)-Methylmalonyl-CoA. (R)-Methylmalonyl-CoA <=> (S)-Methylmalonyl-CoA (R02765, EC 5.1.99.1). Catalysed by methylmalonyl-CoA/ethylmalonyl-CoA epimerase: mce.
Step 14: (R)-Methylmalonyl-CoA <=> Succinyl-CoA (R00833, EC 5.4.99.2). Catalysed by methylmalonyl-CoA mutase: K6K41_04010, scpA (K6K41_04020).

## Reaction sequence 6 (genes listed for only part of it)
Step 1: beta-D-Glucose 6-phosphate => D-Glucono-1,5-lactone 6-phosphate. Reaction R02736 (zwf), as in step 1 of reaction sequence 1. Alternatively: Reaction R10907 (zwf), as in step 1 of reaction sequence 1.
Step 2: D-Glucono-1,5-lactone 6-phosphate => 6-Phospho-D-gluconate. Reaction R02035 (pgl), as in step 2 of reaction sequence 1.
Step 3: 6-Phospho-D-gluconate => D-Ribulose 5-phosphate. Reaction R01528 (gnd), as in step 3 of reaction sequence 1. Alternatively: Reaction R10221 (gnd), as in step 3 of reaction sequence 1.
Step 4: D-Ribulose 5-phosphate <=> D-Xylulose 5-phosphate (R01529, EC 5.1.3.1). Catalysed by ribulose-phosphate 3-epimerase: rpe (K6K41_25415).
Step 5: From the product of step 3: D-Ribulose 5-phosphate <=> D-Ribose 5-phosphate. Reaction R01056.
Step 6: D-Ribose 5-phosphate + D-Xylulose 5-phosphate <=> Sedoheptulose 7-phosphate + D-Glyceraldehyde 3-phosphate. Sedoheptulose 7-phosphate + D-Glyceraldehyde 3-phosphate <=> D-Ribose 5-phosphate + D-Xylulose 5-phosphate (R01641, EC 2.2.1.1). Catalysed by transketolase: tkt (K6K41_07950).
Step 7: Sedoheptulose 7-phosphate + D-Glyceraldehyde 3-phosphate <=> D-Erythrose 4-phosphate + D-Fructose 6-phosphate (R08575, EC 2.2.1.2). Catalysed by transaldolase: fsa (K6K41_08885).
Step 8: D-Erythrose 4-phosphate + D-Xylulose 5-phosphate <=> D-Fructose 6-phosphate + D-Glyceraldehyde 3-phosphate. D-Fructose 6-phosphate + D-Glyceraldehyde 3-phosphate <=> D-Erythrose 4-phosphate + D-Xylulose 5-phosphate (R01067, EC 2.2.1.1). Catalysed by transketolase: tkt.
Step 9: D-Fructose 6-phosphate <=> alpha-D-Glucose 6-phosphate. Reaction R13199.
Step 10: alpha-D-Glucose 6-phosphate => beta-D-Glucose 6-phosphate. Reaction R02739.

## Reaction sequence 7 (genes listed for only part of it)
Step 1: CO2 + D-Ribulose 1,5-bisphosphate => 3-Phospho-D-glycerate. Reaction R00024.
Step 2: 3-Phospho-D-glycerate <=> 3-Phospho-D-glyceroyl phosphate. ATP + 3-Phospho-D-glycerate <=> ADP + 3-Phospho-D-glyceroyl phosphate (R01512, EC 2.7.2.3). Catalysed by phosphoglycerate kinase: K6K41_07965.
Step 3: 3-Phospho-D-glyceroyl phosphate <=> D-Glyceraldehyde 3-phosphate. D-Glyceraldehyde 3-phosphate + Orthophosphate + NAD+ <=> 3-Phospho-D-glyceroyl phosphate + NADH + H+ (R01061, EC 1.2.1.12). Catalysed by glyceraldehyde 3-phosphate dehydrogenase (phosphorylating): gap (K6K41_07955).
Step 4: D-Glyceraldehyde 3-phosphate <=> Glycerone phosphate (R01015, EC 5.3.1.1). Catalysed by triosephosphate isomerase (TIM): tpiA (K6K41_26480).
Step 5: D-Glyceraldehyde 3-phosphate + Glycerone phosphate <=> D-Fructose 1,6-bisphosphate. Reaction R01068.
Step 6: D-Fructose 1,6-bisphosphate => D-Fructose 6-phosphate. D-Fructose 1,6-bisphosphate + H2O <=> D-Fructose 6-phosphate + Orthophosphate (R00762, EC 3.1.3.11). Catalysed by fructose-1,6-bisphosphatase I: K6K41_25425; fructose-1,6-bisphosphatase II / sedoheptulose-1,7-bisphosphatase: glpX (K6K41_25180).
Step 7: D-Fructose 6-phosphate + D-Glyceraldehyde 3-phosphate <=> D-Erythrose 4-phosphate + D-Xylulose 5-phosphate. Reaction R01067 (tkt), as in step 8 of reaction sequence 6.
Step 8: D-Erythrose 4-phosphate + Glycerone phosphate => Sedoheptulose 1,7-bisphosphate. Reaction R01829.
Step 9: From the product of step 7: D-Erythrose 4-phosphate + D-Fructose 6-phosphate <=> Sedoheptulose 7-phosphate + D-Glyceraldehyde 3-phosphate. Reaction R08575 (fsa), as in step 7 of reaction sequence 6.
Step 10: From the product of step 8: Sedoheptulose 1,7-bisphosphate => Sedoheptulose 7-phosphate. Sedoheptulose 1,7-bisphosphate + H2O <=> Sedoheptulose 7-phosphate + Orthophosphate (R01845, EC 3.1.3.11, 3.1.3.37). Catalysed by fructose-1,6-bisphosphatase II / sedoheptulose-1,7-bisphosphatase: glpX.
Step 11: Sedoheptulose 7-phosphate + D-Glyceraldehyde 3-phosphate <=> D-Ribose 5-phosphate + D-Xylulose 5-phosphate. Reaction R01641 (tkt), as in step 6 of reaction sequence 6.
Step 12: D-Ribose 5-phosphate <=> D-Ribulose 5-phosphate. Reaction R01056.
Step 13: From the product of step 11: D-Xylulose 5-phosphate <=> D-Ribulose 5-phosphate. Reaction R01529 (rpe), as in step 4 of reaction sequence 6.
Step 14: D-Ribulose 5-phosphate => D-Ribulose 1,5-bisphosphate. Reaction R01523.

## Reaction sequence 8 (genes listed for only part of it)
Step 1: alpha-D-Glucose => alpha-D-Glucose 6-phosphate. ATP + alpha-D-Glucose <=> ADP + alpha-D-Glucose 6-phosphate (R01786, EC 2.7.1.2). Catalysed by glucokinase: glk (K6K41_16745).
Step 2: alpha-D-Glucose 6-phosphate <=> D-Fructose 6-phosphate. Reaction R13199.
Step 3: D-Fructose 6-phosphate => D-Fructose 1,6-bisphosphate. Reaction R00756 or R05805.
Step 4: D-Fructose 1,6-bisphosphate <=> Glycerone phosphate + D-Glyceraldehyde 3-phosphate. Reaction R01068.
Step 5: Glycerone phosphate <=> D-Glyceraldehyde 3-phosphate. Reaction R01015 (tpiA), as in step 4 of reaction sequence 7.
Step 6: D-Glyceraldehyde 3-phosphate <=> 3-Phospho-D-glyceroyl phosphate. Reaction R01061 (gap), as in step 3 of reaction sequence 7.
Step 7: 3-Phospho-D-glyceroyl phosphate <=> 3-Phospho-D-glycerate. Reaction R01512 (K6K41_07965), as in step 2 of reaction sequence 7.
Step 8: 3-Phospho-D-glycerate <=> 2-Phospho-D-glycerate. 2-Phospho-D-glycerate <=> 3-Phospho-D-glycerate (R01518, EC 5.4.2.11). Catalysed by 2,3-bisphosphoglycerate-dependent phosphoglycerate mutase: K6K41_11855, K6K41_21275.
Step 9: 2-Phospho-D-glycerate <=> Phosphoenolpyruvate. Reaction R00658.
Step 10: Phosphoenolpyruvate => Pyruvate. ATP + Pyruvate <=> ADP + Phosphoenolpyruvate (R00200, EC 2.7.1.40). Catalysed by pyruvate kinase: pyk (K6K41_17635).

## Reaction sequence 9 (genes listed for only part of it)
Step 1: Acetyl-CoA + Oxaloacetate <=> Citrate. Citrate + CoA <=> Acetyl-CoA + H2O + Oxaloacetate (R00351, EC 2.3.3.1). Catalysed by citrate synthase: gltA (K6K41_22280).
Step 2: Citrate => Isocitrate. Reaction R01325 then R01900 or R01324.
Step 3: Isocitrate => 2-Oxoglutarate. Isocitrate + NADP+ <=> Oxalosuccinate + NADPH + H+ (R01899, EC 1.1.1.42). Catalysed by isocitrate dehydrogenase: K6K41_04935. Then: Oxalosuccinate <=> 2-Oxoglutarate + CO2 (R00268, EC 1.1.1.42). Catalysed by isocitrate dehydrogenase: K6K41_04935. Alternatively: Isocitrate + NADP+ <=> 2-Oxoglutarate + CO2 + NADPH + H+ (R00267, EC 1.1.1.42). Catalysed by isocitrate dehydrogenase: K6K41_04935.
Step 4: 2-Oxoglutarate + Enzyme N6-(lipoyl)lysine => [Dihydrolipoyllysine-residue succinyltransferase] S-succinyldihydrolipoyllysine. 2-Oxoglutarate + Thiamin diphosphate <=> 3-Carboxy-1-hydroxypropyl-ThPP + CO2 (R00621, EC 1.2.4.2). Catalysed by 2-oxoglutarate dehydrogenase E1 component: K6K41_14880. Then: 3-Carboxy-1-hydroxypropyl-ThPP + Enzyme N6-(lipoyl)lysine <=> [Dihydrolipoyllysine-residue succinyltransferase] S-succinyldihydrolipoyllysine + Thiamin diphosphate (R03316, EC 1.2.4.2). Catalysed by 2-oxoglutarate dehydrogenase E1 component: K6K41_14880. Alternatively: 2-Oxoglutarate + Enzyme N6-(lipoyl)lysine <=> [Dihydrolipoyllysine-residue succinyltransferase] S-succinyldihydrolipoyllysine + CO2 (R01700, EC 1.2.4.2). Catalysed by 2-oxoglutarate dehydrogenase E1 component: K6K41_14880.
Step 5: [Dihydrolipoyllysine-residue succinyltransferase] S-succinyldihydrolipoyllysine => Succinyl-CoA + Enzyme N6-(dihydrolipoyl)lysine. Reaction R02570.
Step 6: Enzyme N6-(dihydrolipoyl)lysine => Enzyme N6-(lipoyl)lysine. Enzyme N6-(dihydrolipoyl)lysine + NAD+ <=> Enzyme N6-(lipoyl)lysine + NADH + H+ (R07618, EC 1.8.1.4). Catalysed by dihydrolipoyl dehydrogenase: lpdA (K6K41_18960), lpdA (K6K41_26740).
Step 7: Succinyl-CoA <=> Succinate. ATP + Succinate + CoA <=> ADP + Orthophosphate + Succinyl-CoA (R00405, EC 6.2.1.5). Catalysed by succinyl-CoA synthetase alpha subunit: sucD (K6K41_14875), sucD (K6K41_25335); succinyl-CoA synthetase beta subunit: K6K41_25330.
Step 8: Succinate <=> Fumarate. Quinone + Succinate <=> Hydroquinone + Fumarate (R02164, EC 1.3.5.1). Catalysed by succinate dehydrogenase flavoprotein subunit: sdhA (K6K41_13760); succinate dehydrogenase iron-sulfur subunit: K6K41_13750; succinate dehydrogenase cytochrome b subunit: sdhC (K6K41_13770); succinate dehydrogenase membrane anchor subunit: sdhD (K6K41_13765).
Step 9: Fumarate <=> (S)-Malate. (S)-Malate <=> Fumarate + H2O (R01082, EC 4.2.1.2). Catalysed by fumarate hydratase, class I: K6K41_03690.
Step 10: (S)-Malate => Oxaloacetate. (S)-Malate + Quinone <=> Oxaloacetate + Hydroquinone (R00361, EC 1.1.5.4). Catalysed by malate dehydrogenase (quinone): mqo (K6K41_23750).

## Reaction sequence 10 (genes listed for only part of it)
Step 1: Glycine + Lipoylprotein => [Protein]-S8-aminomethyldihydrolipoyllysine + CO2. Reaction R03425.
Step 2: [Protein]-S8-aminomethyldihydrolipoyllysine + Tetrahydrofolate <=> Dihydrolipoylprotein + 5,10-Methylenetetrahydrofolate + Ammonia (R04125, EC 2.1.2.10). Catalysed by glycine cleavage system T protein (aminomethyltransferase): gcvT (K6K41_01875), gcvT (K6K41_13400), K6K41_17910, K6K41_17920.
Step 3: Dihydrolipoylprotein => Lipoylprotein. Dihydrolipoylprotein + NAD+ <=> Lipoylprotein + NADH + H+ (R03815, EC 1.8.1.4). Catalysed by dihydrolipoyl dehydrogenase: lpdA.
Step 4: From the substrate of step 2: Glycine + Tetrahydrofolate => Ammonia + 5,10-Methylenetetrahydrofolate. Glycine + Tetrahydrofolate + NAD+ <=> 5,10-Methylenetetrahydrofolate + Ammonia + CO2 + NADH + H+ (R01221, EC 1.4.1.27). Catalysed by dihydrolipoyl dehydrogenase: lpdA; glycine cleavage system T protein (aminomethyltransferase): gcvT, K6K41_17910, K6K41_17920.

## Further reactions
* Acetyl-CoA => Malonyl-CoA. ATP + Acetyl-CoA + HCO3- <=> ADP + Orthophosphate + Malonyl-CoA (R00742, EC 6.4.1.2). Catalysed by acetyl-CoA carboxylase carboxyl transferase subunit alpha: K6K41_12015; acetyl-CoA carboxylase biotin carboxyl carrier protein: accB (K6K41_26265).
* (3S)-Citramalyl-CoA <=> Acetyl-CoA + Pyruvate (R00237, EC 4.1.3.25). Catalysed by malyl-CoA/(S)-citramalyl-CoA lyase: K6K41_15080, K6K41_22170.
* Hydrogen peroxide => Oxygen. 2 Hydrogen peroxide <=> Oxygen + 2 H2O (R00009, EC 1.11.1.6). Catalysed by catalase: K6K41_05930, K6K41_11125, K6K41_12190, K6K41_21265.
* Glycine => L-Serine. 5,10-Methylenetetrahydrofolate + Glycine + H2O <=> Tetrahydrofolate + L-Serine (R00945, EC 2.1.2.1). Catalysed by glycine hydroxymethyltransferase: K6K41_00990.
* Hydroxypyruvate => D-Glycerate. D-Glycerate + NAD+ <=> Hydroxypyruvate + NADH + H+ (R01388, EC 1.1.1.29). Catalysed by glycerate dehydrogenase: K6K41_15045.
* (S)-Malate => L-Malyl-CoA. ATP + (S)-Malate + CoA <=> ADP + Orthophosphate + L-Malyl-CoA (R01256, EC 6.2.1.9). Catalysed by malate-CoA ligase subunit alpha: sucD (K6K41_15070).
* CO2 <=> Formylmethanofuran. Formylmethanofuran + 2 Oxidized ferredoxin + H2O <=> Methanofuran + 2 Reduced ferredoxin + CO2 + 2 H+ (R03015, EC 1.2.7.12). Catalysed by formylmethanofuran dehydrogenase subunit A: K6K41_25505; formylmethanofuran dehydrogenase subunit B: K6K41_25500; formylmethanofuran dehydrogenase subunit C: K6K41_25515.
* Formylmethanofuran => 5-Formyl-5,6,7,8-tetrahydromethanopterin. Formylmethanofuran + 5,6,7,8-Tetrahydromethanopterin <=> Methanofuran + 5-Formyl-5,6,7,8-tetrahydromethanopterin (R03390, EC 2.3.1.101). Catalysed by formylmethanofuran--tetrahydromethanopterin N-formyltransferase: fhcD (K6K41_25510).
* 5-Formyl-5,6,7,8-tetrahydromethanopterin <=> 5,10-Methenyltetrahydromethanopterin. 5,10-Methenyltetrahydromethanopterin + H2O <=> 5-Formyl-5,6,7,8-tetrahydromethanopterin + H+ (R03464, EC 3.5.4.27). Catalysed by methenyltetrahydromethanopterin cyclohydrolase: mch (K6K41_25475).
* 10-Formyltetrahydrofolate => 5,10-Methenyltetrahydrofolate. 5,10-Methenyltetrahydrofolate + H2O <=> 10-Formyltetrahydrofolate + H+ (R01655, EC 3.5.4.9). Catalysed by methylenetetrahydrofolate dehydrogenase (NADP+) / methenyltetrahydrofolate cyclohydrolase: folD (K6K41_20110).
* 5,10-Methenyltetrahydrofolate => 5,10-Methylenetetrahydrofolate. 5,10-Methylenetetrahydrofolate + NADP+ <=> 5,10-Methenyltetrahydrofolate + NADPH (R01220, EC 1.5.1.5). Catalysed by methylenetetrahydrofolate dehydrogenase (NADP+) / methenyltetrahydrofolate cyclohydrolase: folD.
* 5,10-Methylenetetrahydrofolate => 5-Methyltetrahydrofolate. 5-Methyltetrahydrofolate + NAD+ <=> 5,10-Methylenetetrahydrofolate + NADH + H+ (R07168, EC 1.5.1.54). Catalysed by methylenetetrahydrofolate reductase (NADH): K6K41_20040, metF (K6K41_21805).
* 3-Oxopropanoate => Acetyl-CoA. 3-Oxopropanoate + CoA + NAD+ <=> Acetyl-CoA + CO2 + NADH + H+ (R00705, EC 1.2.1.18, 1.2.1.27). Catalysed by malonate-semialdehyde dehydrogenase (acetylating) / methylmalonate-semialdehyde dehydrogenase: K6K41_17065.
* 3-Oxopropanoate => Acetyl-CoA. 3-Oxopropanoate + CoA + NADP+ <=> Acetyl-CoA + CO2 + NADPH + H+ (R00706, EC 1.2.1.18). Catalysed by malonate-semialdehyde dehydrogenase (acetylating) / methylmalonate-semialdehyde dehydrogenase: K6K41_17065.
* Glycerone => Glycerone phosphate. ATP + Glycerone <=> ADP + Glycerone phosphate (R01011, EC 2.7.1.29). Catalysed by triose/dihydroxyacetone kinase / FAD-AMP lyase (cyclizing): K6K41_24145.
* Oxaloacetate => Phosphoenolpyruvate. ATP + Oxaloacetate <=> ADP + Phosphoenolpyruvate + CO2 (R00341, EC 4.1.1.49). Catalysed by phosphoenolpyruvate carboxykinase (ATP): K6K41_06640.
* Methanol => Formaldehyde. Methanol + 2 Ferricytochrome cL <=> Formaldehyde + 2 Ferrocytochrome cL + 2 H+ (R01146, EC 1.1.2.7). Catalysed by methanol dehydrogenase (cytochrome c) subunit 1: K6K41_19550; methanol dehydrogenase (cytochrome c) subunit 2: K6K41_19565.
* D-Ribose 5-phosphate <=> 5-Phospho-alpha-D-ribose 1-diphosphate. ATP + D-Ribose 5-phosphate <=> AMP + 5-Phospho-alpha-D-ribose 1-diphosphate (R01049, EC 2.7.6.1). Catalysed by ribose-phosphate pyrophosphokinase: K6K41_07515.
* Pyruvate => Acetyl-CoA. Pyruvate + CoA + NAD+ <=> Acetyl-CoA + CO2 + NADH + H+ (R00209, EC 1.2.1.104). Catalysed by pyruvate dehydrogenase E1 component subunit alpha: pdhA (K6K41_26775); pyruvate dehydrogenase E1 component subunit beta: K6K41_26770; pyruvate dehydrogenase E1 component: aceE (K6K41_18950); dihydrolipoyl dehydrogenase: lpdA; pyruvate dehydrogenase E2 component (dihydrolipoyllysine-residue acetyltransferase): K6K41_18955, K6K41_26755.
* 2-Oxoglutarate => Succinyl-CoA. 2-Oxoglutarate + CoA + NAD+ <=> Succinyl-CoA + CO2 + NADH + H+ (R08549, EC 1.2.1.105). Catalysed by 2-oxoglutarate dehydrogenase E1 component: K6K41_14880; dihydrolipoyl dehydrogenase: lpdA.
* L-Serine => Ammonia + Pyruvate. L-Serine <=> Pyruvate + Ammonia (R00220, EC 4.3.1.17, 4.3.1.19). Catalysed by L-serine dehydratase: K6K41_18065; threonine dehydratase: ilvA (K6K41_17530).
* Formylmethanofuran => Formate. Formylmethanofuran + H2O <=> Formate + Methanofuran (R08060, EC 1.2.7.12). Catalysed by formylmethanofuran dehydrogenase subunit A: K6K41_25505; formylmethanofuran dehydrogenase subunit B: K6K41_25500; formylmethanofuran dehydrogenase subunit C: K6K41_25515.
* Formate => CO2. Formate + NAD+ <=> H+ + CO2 + NADH (R00519, EC 1.17.1.9). Catalysed by formate dehydrogenase iron-sulfur subunit: fdxH (K6K41_26035); formate dehydrogenase subunit delta: K6K41_27450; formate dehydrogenase subunit gamma: K6K41_26040, K6K41_27470.
* D-Gluconic acid => 6-Phospho-D-gluconate. ATP + D-Gluconic acid <=> ADP + 6-Phospho-D-gluconate (R01737, EC 2.7.1.12). Catalysed by gluconokinase: K6K41_09085.
* Formaldehyde => 5,10-Methylenetetrahydromethanopterin. 5,6,7,8-Tetrahydromethanopterin + Formaldehyde <=> 5,10-Methylenetetrahydromethanopterin + H2O (R08058, EC 4.2.1.147). Catalysed by 5,6,7,8-tetrahydromethanopterin hydro-lyase: K6K41_20695.
* Formamide => Formate + Ammonia. Formamide + H2O <=> Formate + Ammonia (R00524, EC 3.5.1.49). Catalysed by formamidase: K6K41_19325.

The pathway described above: Carbon metabolism - Chenggangzhangella methanolivorans
KEGG pathway cmet01200
Class: Pathway map

## Modules complete in this genome
* Serine biosynthesis, glycerate-3P => serine (M00020)
* Cysteine biosynthesis, serine => cysteine (M00021)
* PRPP biosynthesis, ribose-5P => PRPP (M00005)
* Pentose phosphate pathway, oxidative phase, glucose-6P => ribulose-5P (M00006)
* Entner-Doudoroff pathway, glucose-6P => glyceraldehyde-3P + pyruvate (M00008)
* Pyruvate oxidation, pyruvate => acetyl-CoA (M00307)
